A KEGG organism pathway
Organism: Methanolacinia petrolearia (Prokaryotes > Archaea > Methanobacteriota > Methanolacinia)
Projected from a reference pathway through KEGG orthologs, so not all of it need apply to this organism.

Reactions:
- Nitrogen => Ammonia. 16 ATP + Nitrogen + 8 Reduced ferredoxin + 8 H+ + 16 H2O <=> 16 Orthophosphate + 16 ADP + 8 Oxidized ferredoxin + 2 Ammonia + Hydrogen (R05185, EC 1.18.6.1). Catalysed by nitrogenase molybdenum-iron protein alpha chain: Mpet_0260; nitrogenase iron protein NifH: Mpet_0263, Mpet_2237, Mpet_2379; nitrogenase molybdenum-iron protein beta chain: Mpet_0259.

The pathway described above: Nitrogen cycle - Methanolacinia petrolearia
KEGG pathway mpi01310
Class: Pathway map

This map is essentially the same as map00910 Nitrogen metabolism, but an emphasis here is how chemical compounds are transformed as a biogeochemical cycle and how different microorganisms are involved in specific transformation processes represented by KEGG module M numbers. They include: nitrogen fixation of converting atmospheric nitrogen to ammonia by diazotrophs, such as Rhizobium and Klebsiella, nitrification or oxidation of ammonia to nitrite and nitrate by denitrifying bacteria, such as Nitrosospira, denitrification or reduction of nitrate ultimately to molecular nitrogen by denitrifying bacteria, such as Pseudomonas, dissimilatory nitrate reduction from nitrate to ammonia by many bacteria including Enterobacteria, and annamox or anaerobic ammonium oxidation for conversion of nitrite and ammonium ion directly to molecular nitrogen by certain Planctomycetota. In the nitrogen cycle, eukaryotes are involved only in the energy-consuming assimilatory nitrate reduction. More details of organism groups responsible for each transformation step can be viewed from Taxonomy mapping.

Modules complete in this genome:
- Nitrogen fixation, nitrogen => ammonia (M00175)
